One subsystem of carveme_model (zimmmermann-kogadeeva-group/GEMsembler), a genome-scale metabolic model of an organism or community that the file does not name: 6 reactions and 4 genes.
The model file names no subsystems; reactions are grouped by the subsystem or pathway that their identifiers have in BiGG, VMH, KEGG or MetaCyc, so a group may be only a fragment of its pathway.

- N-Acetyl-D-mannosamine + H2O + Phosphoenolpyruvate <=> N-Acetylneuraminate + Phosphate in the cytosol. N-Acetylneuraminate pyruvate-lyase (EC 2.5.1.56), no gene assigned.
- 2 Undecaprenyl-diphospho-N-acetylmuramoyl-(N-acetylglucosamine)-L-ala-D-glu-meso-2,6-diaminopimeloyl-D-ala-D-ala [cytosol] => 2 H+ [cytosol] + Two linked disacharide pentapeptide murein units (uncrosslinked, middle of chain) [periplasm] + 2 Undecaprenyl diphosphate [cytosol]. Murein polymerizing transglycosylase, encoded by WP_003644656.1 or WP_003645668.1.
- Two linked disacharide pentapeptide murein units (uncrosslinked, middle of chain) => D-Alanine + Two disacharide linked murein units, pentapeptide crosslinked tetrapeptide (A2pm->D-ala) (middle of chain) in the periplasm. Murein crosslinking transpeptidase 1A:(A2pm->D-ala) (periplasm), no gene assigned.
- H2O + Two disacharide linked murein units, pentapeptide crosslinked tetrapeptide (A2pm->D-ala) (middle of chain) => D-Alanine + Two disacharide linked murein units, tetrapeptide corsslinked tetrapeptide (A2pm->D-ala) (middle of chain) in the periplasm. Murein D,D-carboxypeptidase (murein5px4p) (periplasm) (EC 3.4.16.4), encoded by WP_003642835.1 or WP_011101338.1.
- H2O + Two linked disacharide pentapeptide murein units (uncrosslinked, middle of chain) => D-Alanine + Two linked disacharide pentapeptide and tetrapeptide murein units (uncrosslinked, middle of chain) in the periplasm. Murein D,D-carboxypeptidase (murein5p5p) (periplasm) (EC 3.4.16.4), encoded by WP_003642835.1 or WP_011101338.1.
- H2O + Two linked disacharide pentapeptide and tetrapeptide murein units (uncrosslinked, middle of chain) => D-Alanine + Two linked disacharide tetrapeptide murein units (uncrosslinked, middle of chain) in the periplasm. Murein D,D-carboxypeptidase (murein5p4p) (periplasm) (EC 3.4.16.4), encoded by WP_003642835.1 or WP_011101338.1.

Subsystem: Murein Biosynthesis